EMBL GEMs Inquilinus limosus DSM 16000: Arginine and proline metabolism
Organism: Inquilinus limosus DSM 16000
35 reactions and 47 genes.
The model file names no subsystems; reactions are grouped by the subsystem or pathway that their identifiers have in BiGG, VMH, KEGG or MetaCyc, so a group may be only a fragment of its pathway.

reaction | equation | compartment | EC | gene rule | PMID
ACODA: Acetylornithine deacetylase | N2-Acetyl-L-ornithine + H2O => Acetate + Ornithine | cytosol | 3.5.1.16 | WP_026870049.1 | -
OCBT: Ornithine carbamoyltransferase | Carbamoyl phosphate + Ornithine <=> L-Citrulline + H+ + Phosphate | cytosol | 2.1.3.3 | WP_026868584.1 or WP_026868974.1 or WP_026873016.1 | -
ARGSS: Argininosuccinate synthase | L-Aspartate + ATP + L-Citrulline => AMP + N(omega)-(L-Arginino)succinate + H+ + Diphosphate | cytosol | 6.3.4.5 | WP_026872559.1 | -
ARGSL: Argininosuccinate lyase | N(omega)-(L-Arginino)succinate <=> L-Arginine + Fumarate | cytosol | 4.3.2.1 | WP_026868481.1 or WP_026868667.1 or WP_026873703.1 | -
ARUH: L Arginine pyruvate transaminase | L-Arginine + Pyruvate <=> L-Alanine + 2-Oxoarginine | cytosol | 2.6.1.84 | WP_026870413.1 | -
OARGDC: Oxoarginine decarboxylase | H+ + 2-Oxoarginine => CO2 + 4-Guanidinobutanal | cytosol | 4.1.1.75 | WP_026869826.1 | -
GDBTALDH: 4 Guanidinobutanoate | H2O + NAD+ + 4-Guanidinobutanal => 2 H+ + NADH + 4 Guanidinobutanoate | cytosol | 1.2.1.54 | WP_026870056.1 | -
GUDBUTNAH: 4-Guanidinobutanoate amidinohydrolase | H2O + 4 Guanidinobutanoate => 4-Aminobutanoate + Urea | cytosol | 3.5.3.7 | WP_081688785.1 | -
ABTA: 4-aminobutyrate transaminase | 4-Aminobutanoate + 2-Oxoglutarate => L-Glutamate + Succinic semialdehyde | cytosol | 2.6.1.19 | WP_026873502.1 or WP_081688817.1 | -
ACGS: N-acetylglutamate synthase | Acetyl-CoA + L-Glutamate => N-Acetyl-L-glutamate + CoA + H+ | cytosol | 2.3.1.1 | WP_026873599.1 | -
ACGK: Acetylglutamate kinase | N-Acetyl-L-glutamate + ATP => N-Acetyl-L-glutamyl 5-phosphate + ADP | cytosol | 2.7.2.8 | WP_051247908.1 | -
AGPR: N-acetyl-g-glutamyl-phosphate reductase | N-Acetyl-L-glutamate 5-semialdehyde + NADP+ + Phosphate <=> N-Acetyl-L-glutamyl 5-phosphate + H+ + NADPH | cytosol | 1.2.1.38 | WP_026873763.1 | -
ACOTA: Acetylornithine transaminase | N2-Acetyl-L-ornithine + 2-Oxoglutarate <=> N-Acetyl-L-glutamate 5-semialdehyde + L-Glutamate | cytosol | 2.6.1.11 | WP_026868583.1 | -
NACODA: N-acetylornithine deacetylase | N-Acetyl-L-glutamate 5-semialdehyde + H2O => Acetate + L-Glutamate 5-semialdehyde | cytosol | - | WP_026870049.1 | -
G5SADs: L-glutamate 5-semialdehyde dehydratase (spontaneous) | L-Glutamate 5-semialdehyde => 1-Pyrroline-5-carboxylate + H+ + H2O | cytosol | - | none (spontaneous) | -
P5CD: 1-pyrroline-5-carboxylate dehydrogenase | 1-Pyrroline-5-carboxylate + 2 H2O + NAD+ => L-Glutamate + H+ + NADH | cytosol | 1.5.1.12 | WP_026871324.1 | -
GLU5K: Glutamate 5-kinase | ATP + L-Glutamate => ADP + L-Glutamate 5-phosphate | cytosol | 2.7.2.11 | WP_026871052.1 | -
G5SD: Glutamate-5-semialdehyde dehydrogenase | L-Glutamate 5-phosphate + H+ + NADPH => L-Glutamate 5-semialdehyde + NADP+ + Phosphate | cytosol | 1.2.1.41 | WP_026870728.1 | -
UNK3: 2-keto-4-methylthiobutyrate transamination | L-Glutamate + 2-keto-4-methylthiobutyrate => 2-Oxoglutarate + L-Methionine | cytosol | 2.6.1.5, 2.6.1.57 | WP_026869730.1 | -
ORNTA: Ornithine transaminase | 2-Oxoglutarate + Ornithine => L-Glutamate + L-Glutamate 5-semialdehyde | cytosol | 2.6.1.13 | WP_026873061.1 | -
PTRCTA: Putrescine Transaminase | 2-Oxoglutarate + Putrescine => 4-Aminobutanal + L-Glutamate | cytosol | 2.6.1.82 | - | -
ABUTD: Aminobutyraldehyde dehydrogenase | 4-Aminobutanal + H2O + NAD+ => 4-Aminobutanoate + 2 H+ + NADH | cytosol | 1.2.1.3 | WP_026870841.1 or WP_026872914.1 | -
P5CR: Pyrroline-5-carboxylate reductase | 1-Pyrroline-5-carboxylate + 2 H+ + NADPH => NADP+ + L-Proline | cytosol | 1.5.1.2 | WP_026870887.1 | -
PROD2: Proline dehydrogenase | FAD + L-Proline => 1-Pyrroline-5-carboxylate + FADH2 + H+ | cytosol | 1.5.99.8 | WP_026871324.1 | -
SSALx: Succinate-semialdehyde dehydrogenase (NAD) | H2O + NAD+ + Succinic semialdehyde => 2 H+ + NADH + Succinate | cytosol | 1.2.1.24 | WP_026869383.1 or WP_026870254.1 or WP_026871213.1 | -
SSALy: Succinate-semialdehyde dehydrogenase (NADP) | H2O + NADP+ + Succinic semialdehyde => 2 H+ + NADPH + Succinate | cytosol | 1.2.1.79 | WP_026870254.1 or WP_026871213.1 or WP_026873939.1 | -
ORNCD: Ornithine cyclodeaminase | Ornithine => Ammonium + L-Proline | cytosol | 4.3.1.12 | WP_026869747.1 or WP_026871951.1 or WP_026873695.1 | -
ORNDC: Ornithine Decarboxylase | H+ + Ornithine => CO2 + Putrescine | cytosol | 4.1.1.17 | WP_026869837.1 or WP_051248366.1 | -
AGMT: Agmatinase | Agmatine + H2O => Putrescine + Urea | cytosol | 3.5.3.11 | WP_026871298.1 or WP_051248613.1 or WP_051249248.1 | -
AMPTASEPG: Aminopeptidase (pro-gly) | H2O + L-Prolinylglycine => Glycine + L-Proline | cytosol | - | WP_026868497.1 or WP_026872727.1 or WP_034851570.1 | -
CBPS: Carbamoyl-phosphate synthase (glutamine-hydrolysing) | 2 ATP + L-Glutamine + H2O + Bicarbonate => 2 ADP + Carbamoyl phosphate + L-Glutamate + 2 H+ + Phosphate | cytosol | 6.3.5.5 | WP_026871518.1 or WP_026871522.1 or WP_034852888.1 or (WP_026871518.1 and WP_026871522.1) | -
MTRK: 5-methylthioribose kinase | 5-Methylthio-D-ribose + ATP => ADP + H+ + 5-Methylthio-5-deoxy-D-ribose 1-phosphate | cytosol | 2.7.1.100 | WP_034850615.1 | -
MTRI: 5-methylthioribose-1-phosphate isomerase | 5-Methylthio-5-deoxy-D-ribose 1-phosphate <=> 5-Methylthio-5-deoxy-D-ribulose 1-phosphate | cytosol | 5.3.1.23 | WP_026869001.1 or WP_034850615.1 | -
MDRPD: 5-Methylthio-5-deoxy-D-ribulose 1-phosphate dehydratase | 5-Methylthio-5-deoxy-D-ribulose 1-phosphate => H2O + 2,3-diketo-5-methylthio-1-phosphopentane | cytosol | 4.2.1.109 | WP_081688689.1 | -
DKMPPD2: 2 3 diketo 5 methylthio 1 phosphopentane degradation reaction | 3 H2O + 2,3-diketo-5-methylthio-1-phosphopentane => Formate + 6 H+ + Phosphate + 2-keto-4-methylthiobutyrate | cytosol | - | - | -

Genes: WP_026873502.1, WP_081688817.1, WP_026870841.1, WP_026872914.1, WP_051247908.1, WP_026873599.1, WP_026870049.1, WP_026868583.1, WP_026871298.1, WP_051248613.1, WP_051249248.1, WP_026873763.1, WP_026868497.1, WP_026872727.1, WP_034851570.1, WP_026868481.1, WP_026868667.1, WP_026873703.1, WP_026872559.1, WP_026870413.1, WP_026871518.1, WP_026871522.1, WP_034852888.1, WP_026870728.1, WP_026870056.1, WP_026871052.1, WP_081688785.1, WP_081688689.1, WP_026869001.1, WP_034850615.1, WP_026869826.1, WP_026868584.1, WP_026868974.1, WP_026873016.1, WP_026869747.1, WP_026871951.1, WP_026873695.1, WP_026869837.1, WP_051248366.1, WP_026873061.1, WP_026871324.1, WP_026870887.1, WP_026869383.1, WP_026870254.1, WP_026871213.1, WP_026873939.1, WP_026869730.1